MetaCyc:TCA cycle variation V (plant) in an organism or community that the file does not name
Subsystem of Model Exported from COBRA Toolbox (emilpaulitz/PCM), a genome-scale metabolic model of an organism or community that the file does not name. It holds 9 reactions and 2 genes.

- alpha-Ketoglutarate, 2-Oxoglutarate + CoA + NAD+ + 0.448197 prot_standard → NADH + Succinyl-CoA + CO2, carbon dioxide in the chloroplast. 2-oxoglutarate:NAD+ 2-oxidoreductase (CoA-succinylating); (EC 1.2.1.105), no gene assigned. Rhea 27786, 27787; KEGG R08549; MetaNetX MNXR190634. Evidence and GPR from Uniprot or BRENDA
- Malate + NAD+ + 0.448197 prot_standard → NADH + Pyruvate + CO2, carbon dioxide in the chloroplast. (S)-malate:NAD+ oxidoreductase (decarboxylating) (EC 1.1.1.38, 1.1.1.39), no gene assigned. Rhea 12653, 12654; KEGG R00214; MetaNetX MNXR101446. Imported from aragem model, gpr from Uniprot
- Malate + NAD+ + 0.00206286 prot_G00756 → NADH + Oxaloacetate + H+, proton in the chloroplast. (S)-malate:NAD+ oxidoreductase (EC 1.1.1.37), encoded by ATAre_1_3G42780. Rhea 21432, 21433; KEGG R00342; MetaNetX MNXR101439.
- NADH + Oxaloacetate + H+, proton + 0.0021426 prot_G00756 → Malate + NAD+ in the chloroplast. (S)-malate:NAD+ oxidoreductase (reversible) (EC 1.1.1.37), encoded by ATAre_1_3G42780. Rhea 21432, 21433; KEGG R00342; MetaNetX MNXR101439.
- Malate + 0.448197 prot_standard → H2O, water + Fumarate in the chloroplast. (S)-malate hydro-lyase (fumarate-forming) (EC 4.2.1.2), no gene assigned. Rhea 12460, 12461; KEGG R01082; MetaNetX MNXR99705. Imported from aragem model, gpr from Uniprot
- H2O, water + [FA0705] CoA 2:0 [Acetyl coenzyme A] + Oxaloacetate + 0.448197 prot_standard → H+, proton + Citrate + CoA in the chloroplast. acetyl-CoA:oxaloacetate C-acetyltransferase (thioester-hydrolysing) (EC 2.3.3.1, 2.3.3.3, 2.3.3.5, 2.3.3.16), no gene assigned. Rhea 16845, 16846; KEGG R00351; MetaNetX MNXR190844.
- Citrate + 4.7337 prot_G00645 → H2O, water + cis-Aconitate in the chloroplast. citrate hydro-lyase (cis-aconitate-forming) (EC 4.2.1.3), encoded by ATAre_1_2G13480. Rhea 10228, 10229; KEGG R01325; MetaNetX MNXR154367.
- H2O, water + Fumarate + 0.448197 prot_standard → Malate in the chloroplast. (S)-malate hydro-lyase (fumarate-forming) (reversible) (EC 4.2.1.2), no gene assigned. Rhea 12460, 12461; KEGG R01082; MetaNetX MNXR99705. Imported from aragem model, gpr from Uniprot
- H2O, water + cis-Aconitate + 4.82473 prot_G00645 → Citrate in the chloroplast. citrate hydro-lyase (cis-aconitate-forming) (reversible) (EC 4.2.1.3), encoded by ATAre_1_2G13480. Rhea 10228, 10229; KEGG R01325; MetaNetX MNXR154367.